PWY-8404 in an organism or community that the file does not name
Subsystem of filtered-Reactions.tbl (DriesClose/Validation-PaRMMoSaHN), a genome-scale metabolic model of an organism or community that the file does not name. It holds 22 reactions and 9 genes.

- 2-Phospho-D-glycerate <=> H2O + Phosphoenolpyruvate in the cytosol. 2-phospho-D-glycerate hydro-lyase (phosphoenolpyruvate-forming) (EC 4.2.1.11), encoded by MAHDIM_02005 or MAHDIM_03710. KEGG R00658; MetaNetX MNXR97932.
- H+ + ADP + Phosphoenolpyruvate => Pyruvate + ATP in the cytosol. ATP:pyruvate 2-O-phosphotransferase (EC 2.7.1.40), encoded by MAHDIM_07585. KEGG R00200; MetaNetX MNXR103371.
- H+ + Phosphoenolpyruvate + GDP => Pyruvate + GTP in the cytosol. GTP:pyruvate 2-O-phosphotransferase (EC 2.7.1.40), encoded by MAHDIM_07585. KEGG R00430; MetaNetX MNXR100460.
- H+ + Phosphoenolpyruvate + CDP => Pyruvate + CTP in the cytosol. CTP:pyruvate 2-O-phosphotransferase (EC 2.7.1.40), encoded by MAHDIM_07585. KEGG R00572; MetaNetX MNXR103373.
- H+ + UDP + Phosphoenolpyruvate => Pyruvate + UTP in the cytosol. UTP:pyruvate 2-O-phosphotransferase (EC 2.7.1.40), encoded by MAHDIM_07585. KEGG R00659; MetaNetX MNXR103372.
- H+ + Phosphoenolpyruvate + IDP => Pyruvate + ITP in the cytosol. ITP:pyruvate 2-O-phosphotransferase (EC 2.7.1.40), encoded by MAHDIM_07585. KEGG R00724; MetaNetX MNXR103374.
- H+ + Phosphoenolpyruvate + dADP => Pyruvate + dATP in the cytosol. dATP:pyruvate 2-O-phosphotransferase (EC 2.7.1.40), encoded by MAHDIM_07585. KEGG R01138; MetaNetX MNXR97145.
- H+ + Phosphoenolpyruvate + dGDP => Pyruvate + dGTP in the cytosol. dGTP:pyruvate 2-O-phosphotransferase (EC 2.7.1.40), encoded by MAHDIM_07585. KEGG R01858; MetaNetX MNXR95613.
- H+ + Phosphoenolpyruvate + NDP => Pyruvate + NTP in the cytosol. NTP:pyruvate O2-phosphotransferase (EC 2.7.1.40), encoded by MAHDIM_07585. KEGG R02320; MetaNetX MNXR107441.
- ATP + D-Fructose => H+ + ADP + D-fructose-1-phosphate in the cytosol. ATP:D-fructose 1-phosphotransferase (EC 2.7.1.3), no gene assigned. KEGG R00866; MetaNetX MNXR100936.
- D-fructose-1-phosphate <=> Glycerone-phosphate + D-Glyceraldehyde in the cytosol. D-Fructose 1-phosphate D-glyceraldehyde-3-phosphate-lyase (EC 4.1.2.13, 4.1.2.7), encoded by MAHDIM_11065. KEGG R02568; MetaNetX MNXR99460.
- Glyceraldehyde3-phosphate <=> Glycerone-phosphate in the cytosol. D-glyceraldehyde-3-phosphate aldose-ketose-isomerase (EC 5.3.1.1), encoded by MAHDIM_06465. KEGG R01015; MetaNetX MNXR104918.
- D-fructose-1,6-bisphosphate <=> Glycerone-phosphate + Glyceraldehyde3-phosphate in the cytosol. D-fructose-1,6-bisphosphate D-glyceraldehyde-3-phosphate-lyase (glycerone-phosphate-forming) (EC 4.1.2.13, 4.1.2.7), encoded by MAHDIM_11065. KEGG R01068; MetaNetX MNXR99459.
- Sedoheptulose 1,7-bisphosphate <=> Glycerone-phosphate + D-Erythrose4-phosphate in the cytosol. Sedoheptulose 1,7-bisphosphate D-glyceraldehyde-3-phosphate-lyase (EC 4.1.2.13, 4.1.2.7), encoded by MAHDIM_11065. KEGG R01829; MetaNetX MNXR99461.
- 1,6-di-O-phosphonato-beta-D-fructofuranose <=> Glycerone-phosphate + Glyceraldehyde3-phosphate in the cytosol. beta-D-fructose-1,6-bisphosphate D-glyceraldehyde-3-phosphate-lyase (glycerone-phosphate-forming) (EC 4.1.2.13, 4.1.2.7), encoded by MAHDIM_11065.
- Phosphate + NAD + Glyceraldehyde3-phosphate <=> H+ + NADH + 1,3-Bisphospho-D-glycerate in the cytosol. D-Glyceraldehyde-3-phosphate:NAD+ oxidoreductase(phosphorylating) (EC 1.2.1.12), encoded by MAHDIM_03160 or MAHDIM_12715. KEGG R01061; MetaNetX MNXR100040.
- ATP + 3-Phosphoglycerate <=> ADP + 1,3-Bisphospho-D-glycerate in the cytosol. ATP:3-phospho-D-glycerate 1-phosphotransferase (EC 2.7.2.3), encoded by MAHDIM_01840. KEGG R01512; MetaNetX MNXR102538.
- H2O + DPG => Phosphate + 2 H+ + 3-Phosphoglycerate in the cytosol. 2,3-bisphospho-D-glycerate 2-phosphohydrolase (EC 5.4.2.11, 3.1.3.13), encoded by MAHDIM_02330.
- 2-Phospho-D-glycerate <=> 3-Phosphoglycerate in the cytosol. 2-Phospho-D-glycerate 2,3-phosphomutase (EC 5.4.2.11, 3.1.3.13), encoded by MAHDIM_02330. KEGG R01518; MetaNetX MNXR102547.
- ATP + Volemulose => ADP + Sedoheptulose 1-phosphate in the cytosol. ATP:sedoheptulose 1-phosphotransferase (EC 2.7.1.3), no gene assigned. KEGG R03819; MetaNetX MNXR108451.
- 3-Phospho-D-erythronate <=> H2O + Phosphoenol-4-deoxy-3-tetrulosonate in the cytosol. 3-Phospho-D-erythronate hydro-lyase (EC 4.2.1.11), encoded by MAHDIM_02005 or MAHDIM_03710. KEGG R04206; MetaNetX MNXR108733.
- ATP + beta-D-Sedoheptulose => ADP + Sedoheptulose 1-phosphate in the cytosol. ATP:sedoheptulose 1-phosphotransferase (EC 2.7.1.3), no gene assigned.

Genes: MAHDIM_07585, MAHDIM_02005, MAHDIM_03710, MAHDIM_06465, MAHDIM_03160, MAHDIM_12715, MAHDIM_11065, MAHDIM_01840, MAHDIM_02330